AGORA2 Escherichia coli DEC3C: Plant polysaccharide degradation
Organism: Escherichia coli DEC3C
6 reactions and 5 genes.

1. UDP-apiose:apigenin 7-O-beta-D-glucoside 2-O-beta-D-apiofuranosyltransferase (ABGAFT)
   Apigenin 7-O-beta-D-glucoside + UDP-apiose ⇌ Apigenin 7-O-[beta-D-apiosyl-(1->2)-beta-D-glucoside] + H+ + UDP  (cytosol)
   Genes: BC35_RS22140

2. ATP:L-arabinose 1-phosphotransferase (ARABPT)
   L-arabinose + ATP ⇌ ADP + beta-L-Arabinose 1-phosphate  (cytosol)
   Genes: BC35_RS01820 or WP_000144081.1

3. a-galactosidase (melibiose) (GALS3), EC 3.2.1.22
   H2O + Melibiose → D-Galactose + D-glucose  (cytosol)
   Genes: BC35_RS00690

4. a-galactosidase (stachyose) (STYSGH), EC 3.2.1.22
   H2O + Stachyose ⇌ D-Galactose + Raffinose  (cytosol)
   Genes: BC35_RS00690

5. Raffinose galactohydrolase (RAFGH), EC 3.2.1.22
   H2O + Raffinose → D-Galactose + Sucrose  (cytosol)
   Genes: BC35_RS00690

6. Vicianin hydrolase (VCNH)
   Benzaldehyde cyanohydrin + Vicianose ⇌ H2O + (R)-Vicianin  (cytosol)
   Genes: BC35_RS03300

Genes: BC35_RS22140, BC35_RS01820, WP_000144081.1, BC35_RS00690, BC35_RS03300